Organism: Citrobacter freundii
Category: Metabolite Pathway / Metabolic
Propagated by homology from SMP0653536

Summary
The metabolism of 1-Acyl-sn-glycero-3-phosphoethanolamine compounds represents a tightly coordinated sequence of biosynthetic and degradative processes that connect lipid metabolism with central carbon pathways such as glycolysis. The pathway typically begins with the formation of glycerol 3-phosphate, generated through the NADPH-dependent reduction of dihydroxyacetone phosphate (DHAP) by glycerol-3-phosphate dehydrogenase, linking the lipid pathway to glycolytic intermediates. This glycerol 3-phosphate then serves as a foundational scaffold for phospholipid biosynthesis. In the first acylation step, glycerol-3-phosphate acyltransferase transfers an acyl group from a corresponding acyl-CoA (such as lauroyl-, myristoyl-, or palmitoyl-CoA) to the sn-1 position, producing a lysophosphatidic acid (LysoPA) species. A second acyl chain, typically unsaturated, is added at the sn-2 position by 1-acylglycerol-3-phosphate O-acyltransferase, forming a fully acylated phosphatidic acid (PA). This PA is then activated by CDP-diglyceride synthetase using cytidine triphosphate (CTP) to yield CDP-diacylglycerol (CDP-DG), a key intermediate in the biosynthesis of phospholipids. Through the action of phosphatidylserine synthase, L-serine is incorporated to form phosphatidylserine (PS), which is subsequently decarboxylated by phosphatidylserine decarboxylase to produce phosphatidylethanolamine (PE). This PE can then undergo N-acylation of its ethanolamine headgroup, catalyzed by phospholipase A1, which transfers an additional acyl group (often saturated) from an acyl-CoA to form 1-Acyl-sn-glycero-3-phosphoethanolamine (N-acyl-PE). At this point, the N-acyl-PE molecule may function as a membrane-associated signaling or structural lipid. However, it can also be routed back into central metabolism. Glycerophosphoryl diester phosphodiesterase hydrolyzes the compound to yield 1-acyl-sn-glycerol 3-phosphate, ethanolamine, and a proton. The liberated ethanolamine is further catabolized by ethanolamine ammonia-lyase, which converts it into acetaldehyde and ammonia. Acetaldehyde is then oxidized by acetaldehyde dehydrogenase in the presence of NAD⁺ and Coenzyme A to form acetyl-CoA, a core metabolic intermediate that feeds directly into the TCA cycle or glycolysis via the acetyl-CoA.

Pathway: 2-Acyl-sn-glycero-3-phosphoglycerol (N-C16:0) metabolism (SMP0697677)